ModelinRefCondition_gam6p_c (bgoli/cbmpy-dev): Reactions with no subsystem
Organism: an organism or community that the file does not name
47 reactions.

1. BiomassLipid
   0.13211 Digalactosyl-diacylglycerol(n-C16) + 0.009757 Digalactosyl-diacylglycerol(n-C16_1) + 0.00226 Digalactosyl-diacylglycerol(n-C18_0) + 0.002953 Digalactosyl-diacylglycerol(n-C18_1) + 0.002953 Digalactosyl-diacylglycerol(n-C18_1) + 0.033727 Digalactosyl-diacylglycerol(n-C18_2) + 0.073361 Digalactosyl-diacylglycerol(n-C18_3) + 0.000963 Digalactosyl-diacylglycerol(n-C18_3) + 0.00398 Digalactosyl-diacylglycerol(n-C18_4) + 0.192938 1,2-Diacyl-3-beta-D-galactosyl-sn-glycerol (n-C16) + 0.01123 1,2-Diacyl-3-beta-D-galactosyl-sn-glycerol (n-C16_1) + 0.000497 1,2-Diacyl-3-beta-D-galactosyl-sn-glycerol (n-C18_0) + 0.004602 1,2-Diacyl-3-beta-D-galactosyl-sn-glycerol (n-C18_1) + 0.004602 1,2-Diacyl-3-beta-D-galactosyl-sn-glycerol (n-C18_1) + 0.061434 1,2-Diacyl-3-beta-D-galactosyl-sn-glycerol (n-C18_2) + 0.091587 1,2-Diacyl-3-beta-D-galactosyl-sn-glycerol (n-C18_3) + 0.00046 1,2-Diacyl-3-beta-D-galactosyl-sn-glycerol (n-C18_3) + 0.002761 1,2-Diacyl-3-beta-D-galactosyl-sn-glycerol (n-C18_4) + 0.05087 Phosphatidylglycerol (dihexadecanoyl, n-C16_0) + 0.000867 Phosphatidylglycerol (dihexadec-9-enoyl, n-C16_1) + 0.001744 Phosphatidylglycerol (dioctadecanoyl, n-C18_0) + 0.003246 Phosphatidylglycerol (dioctadec-9-enoyl, n-C18_1) + 0.003246 Phosphatidylglycerol (dioctadec-enoyl, n-C18_1) + 0.032967 Phosphatidylglycerol (dioctadec-9-12-dienoyl, n-C18_2) + 6e-06 Phosphatidylglycerol (dioctadec-6-9-12-trienoyl, n-C18_3) + 0.008236 Phosphatidylglycerol (dioctadec-9-12-15-trienoyl, n-C18_3) + 6e-06 Phosphatidylglycerol (dioctadec-6-9-12-15-tetraenoyl, n-C18_4) + 0.151958 Sulfoquinovosyldiacylglycerol (n-C16_0) + 0.017555 Sulfoquinovosyldiacylglycerol (n-C16_1) + 0.003336 Sulfoquinovosyldiacylglycerol (n-C18_0) + 0.01952 Sulfoquinovosyldiacylglycerol (n-C18_1) + 0.01952 Sulfoquinovosyldiacylglycerol (n-C18_1) + 0.051887 Sulfoquinovosyldiacylglycerol (n-C18_2) + 0.001606 Sulfoquinovosyldiacylglycerol (n-C18_3) + 0.002224 Sulfoquinovosyldiacylglycerol (n-C18_3) + 6e-06 Sulfoquinovosyldiacylglycerol (n-C18_4) → Biomass Lipid  (cytosol)

2. BiomassMixo
   4.60008 Biomass Protein [cytosol] + 0.100827 Biomass DNA [cytosol] + 0.530238 Biomass RNA [cytosol] + 0.025228 Biomass Peptidoglycan [periplasm] + 0.025228 Biomass LPS [cytosol] + 0.157195 Biomass Lipid [cytosol] + 0.0684302 Biomass Soluble Pool [cytosol] + 0.232742 Biomass Ion [cytosol] + 0.0109472 Biomass Pigment [cytosol] + 16.8801 ATP [cytosol] + 12.28 H2O [cytosol] → 16.8801 ADP [cytosol] + 16.8801 H+ [cytosol] + 16.8725 Phosphate [cytosol]

3. BiomassHetero
   4.60008 Biomass Protein [cytosol] + 0.100827 Biomass DNA [cytosol] + 0.530238 Biomass RNA [cytosol] + 0.025228 Biomass Peptidoglycan [periplasm] + 0.025228 Biomass LPS [cytosol] + 0.157195 Biomass Lipid [cytosol] + 0.0684302 Biomass Soluble Pool [cytosol] + 0.232742 Biomass Ion [cytosol] + 0.0109472 Biomass Pigment [cytosol] + 17.7001 ATP [cytosol] + 13.1 H2O [cytosol] → 17.7001 ADP [cytosol] + 17.7001 H+ [cytosol] + 17.6925 Phosphate [cytosol]

4. BiomassAuto
   4.60008 Biomass Protein [cytosol] + 0.100827 Biomass DNA [cytosol] + 0.530238 Biomass RNA [cytosol] + 0.025228 Biomass Peptidoglycan [periplasm] + 0.025228 Biomass LPS [cytosol] + 0.157195 Biomass Lipid [cytosol] + 0.0684302 Biomass Soluble Pool [cytosol] + 0.232742 Biomass Ion [cytosol] + 0.0109472 Biomass Pigment [cytosol] + 0.21031 Biomass Glycogen [cytosol] + 31.8401 ATP [cytosol] + 27.24 H2O [cytosol] → 31.8401 ADP [cytosol] + 31.8401 H+ [cytosol] + 31.8325 Phosphate [cytosol]

5. BiomassGlycogen
   Glycogen → Biomass Glycogen  (cytosol)

6. DNA (cytosine-5-)-methyltransferase
   S-Adenosyl-L-methionine + DNA → H+ + S-Adenosyl-L-homocysteine + DNA 5-methylcytosine  (cytosol)

7. hydroxypyruvate reductase (NADH)
   H+ + NADH + Hydroxypyruvate → NAD+ + (R)-Glycerate  (cytosol)

8. aldehyde dehydrogenase (acetaldehyde, NAD)
   NAD+ + H2O + Acetaldehyde ⇌ 2 H+ + NADH + Acetate  (cytosol)

9. ornithine transacetylase reversible
   L-Glutamate + N2-Acetyl-L-ornithine ⇌ N-Acetyl-L-glutamate + Ornithine  (cytosol)

10. MNXR6118
   dTDPglucose ⇌ dTDPgalactose  (cytosol)

11. MNXR33817
   CTP + D-Glucose 1-phosphate + H+ → CDPglucose + Diphosphate  (cytosol)

12. acetohydroxy acid isomeroreductase
   H+ + NADPH + (S)-2-Acetolactate → NADP+ + (R)-2,3-Dihydroxy-3-methylbutanoate  (cytosol)

13. acetyl-CoA carboxylase, reversible reaction
   ATP + Acetyl-CoA + Bicarbonate ⇌ ADP + H+ + Malonyl-CoA + Phosphate  (cytosol)

14. BiomassSolubleP
   0.309673 Chlorophyll a + 0.0032588 5-Methyltetrahydrofolate + 0.000782257 Undecaprenyl diphosphate + 0.0985574 Spermidine + 0.0240303 Phylloquinone + 0.00143602 Succinyl-CoA + 0.00326318 5,10-Methylenetetrahydrofolate + 0.0032588 Reduced glutathione + 0.0032588 Heme O + 0.0032588 Heme A + 0.00326362 Protoheme + 0.00326318 FAD + 0.0032588 S-Adenosyl-L-methionine + 0.000652738 NADH + 0.0261098 NAD+ + 0.0048955 NADPH + 0.00163188 NADP+ + 0.00407715 Acetyl-CoA + 0.000456918 Malonyl-CoA + 0.00244775 CoA + 0.00326362 Riboflavin + 0.0032588 Adenosylcobalamin + 0.486189 Putrescine + 0.0032588 10-Formyltetrahydrofolate + 0.00326362 5,6,7,8-Tetrahydrofolate + 0.0032588 chorismate → Biomass Soluble Pool  (cytosol)

15. B-ketotiolase
   2 Acetyl-CoA → Acetoacetyl-CoA + CoA  (cytosol)

16. thiamine-phosphate kinase
   ATP + Thiamin monophosphate ⇌ ADP + Thiamine diphosphate  (cytosol)

17. MNXR7081
   5-Guanidino-2-oxopentanoate → 4-Guanidinobutanal + CO2  (cytosol)

18. 1-(5-phosphoribosyl)-5-[(5-phosphoribosylamino)methylideneamino)imidazole-4-carboxamide isomerase (irreversible)
   1-(5-Phosphoribosyl)-5-[(5-phosphoribosylamino)methylideneamino]imidazole-4-carboxamide → 5-[(5-phospho-1-deoxyribulos-1-ylamino)methylideneamino]-1-(5-phosphoribosyl)imidazole-4-carboxamide  (cytosol)

19. ferredoxin_thioredoxin reductase, EC 1.8.7.2
   2 H+ + 2 Reduced ferredoxin + Oxidized thioredoxin → 2 Oxidized ferredoxin + Reduced thioredoxin  (cytosol)

20. 23BDD
   R-Acetoin + NADPH + H+ ⇌ NADP+ + butane-2,3-diol  (cytosol)

21. ketol-acid reductoisomerase (2-Aceto-2-hydroxybutanoate)
   H+ + NADPH + (S)-2-Aceto-2-hydroxybutanoate → NADP+ + (R)-2,3-Dihydroxy-3-methylpentanoate  (cytosol)

22. MNXR15637
   5,10-Methenyltetrahydrofolate + N1-(5-Phospho-D-ribosyl)glycinamide + H2O → 2 H+ + 5,6,7,8-Tetrahydrofolate + N2-Formyl-N1-(5-phospho-D-ribosyl)glycinamide  (cytosol)

23. MNXR33992
   H2O + L-Glutamate + H+ + 2,3,4,5-Tetrahydrodipicolinate → LL-2,6-Diaminoheptanedioate + 2-Oxoglutarate  (cytosol)

24. ACONT1
   Citrate ⇌ H2O + cis-Aconitate  (cytosol)

25. ACONT2
   cis-Aconitate + H2O ⇌ Isocitrate  (cytosol)

26. shikimate dehydrogenase
   H+ + NADPH + 3-Dehydroshikimate → NADP+ + Shikimate  (cytosol)

27. Glycolate oxidase (nadh)
   NAD+ + Glycolate → H+ + NADH + Glyoxylate  (cytosol)

28. serine-glyoxilate aminotransferase(2)
   L-Alanine + Glyoxylate ⇌ Pyruvate + Glycine  (cytosol)

29. BiomassProtein
   0.0849442 L-Alanine + 0.050423 L-Arginine + 0.0405602 L-Asparagine + 0.050323 L-Aspartate + 0.00996374 L-Cysteine + 0.0556556 L-Glutamine + 0.0605881 L-Glutamate + 0.0738726 Glycine + 0.018619 L-Histidine + 0.0628011 L-Isoleucine + 0.114131 L-Leucine + 0.0418688 L-Lysine + 0.0196255 L-Methionine + 0.040158 L-Phenylalanine + 0.0513274 L-Proline + 0.0580707 L-Serine + 0.0549512 L-Threonine + 0.0154991 L-Tryptophan + 0.0291865 L-Tyrosine + 0.0674315 L-Valine + 4.32 ATP + 4.32 H2O → 4.32 ADP + 4.32 Phosphate + 4.32 H+ + Biomass Protein  (cytosol)

30. L-alanine dehydrogenase
   H+ + NADH + Pyruvate + Ammonium → NAD+ + H2O + L-Alanine  (cytosol)

31. Acetyl-CoA ACP transacylase
   acyl carrier protein + Acetyl-CoA ⇌ CoA + Acetyl-ACP  (cytosol)

32. Glucose-6-phosphate isomerase (2)
   D-Glucose 6-phosphate ⇌ D-Fructose 6-phosphate  (cytosol)

33. protochlorophyllide oxidoreductase
   H+ + NADPH + Protochlorophyllide → NADP+ + Chlorophyllide a  (cytosol)

34. BiomassIon
   0.726986 potassium + 0.0488094 Ammonium + 0.0325395 magnesium + 0.0193863 Calcium + 0.0292857 Fe2+ + 0.0292857 Fe3+ + 0.0129242 Cu2+ + 0.0130144 Mn2+ + 0.0130157 Molybdate + 0.0130157 Co2+ + 0.0129242 Zinc + 0.0162712 Sulfate + 0.0162712 Phosphate + 0.0162712 Sodium → Biomass Ion  (cytosol)

35. dihydoorotic acid dehydrogenase
   O2 + (S)-Dihydroorotate ⇌ Hydrogen peroxide + Orotate  (cytosol)

36. threonine-phosphate synthase
   ATP + L-Threonine → ADP + H+ + L-Threonine O-3-phosphate  (cytosol)

37. 3-phosphoshikimate 1-carboxyvinyltransferase, irreversible
   Phosphoenolpyruvate + Shikimate 5-phosphate → Phosphate + 5-O-(1-Carboxyvinyl)-3-phosphoshikimate  (cytosol)

38. BiomassDNA
   0.260952 dATP + 0.23825 dCTP + 0.238944 dGTP + 0.261854 dTTP + 3.36 ATP + 3.36 H2O → 3.36 ADP + 3.36 Phosphate + 3.36 H+ + Diphosphate + Biomass DNA  (cytosol)

39. L-Arginine deiminase
   H2O + L-Arginine → Ammonium + L-Citrulline  (cytosol)

40. BiomassRNA
   2.66686 ATP + 0.259035 UTP + 0.234046 CTP + 0.250058 GTP + 2.41 H2O → 2.41 ADP + 2.41 Phosphate + 2.41 H+ + Diphosphate + Biomass RNA  (cytosol)

41. O-Acetyl-L-homoserine acetate-lyase (adding methanethiol)
   Hydrogen sulfide + O Acetyl L homoserine → H+ + Acetate + L-Homocysteine  (cytosol)

42. BiomassLPS
   Lipid A Disaccharide → Biomass LPS  (cytosol)

43. 3-hydroxyisobutyrate dehydrogenase
   NAD+ + 3-Hydroxy-2-methylpropanoate → H+ + NADH + (S)-Methylmalonate semialdehyde  (cytosol)

44. BiomassPigment
   0.147453 gamma-Carotene + 0.31261 beta-Carotene + 0.265419 Zeaxanthin + 0.230031 Echinenone + 0.00132253 gamma-Tocopherol + 0.0240463 alpha-Tocopherol + 0.0204399 delta-Tocopherol + 0.00132253 beta-Tocopherol → Biomass Pigment  (cytosol)

45. deoxyadenylate kinase
   ATP + dAMP ⇌ ADP + dADP  (cytosol)

46. glyceraldehyde-3-phosphate dehydrogenase
   NAD+ + Phosphate + Glyceraldehyde 3-phosphate → H+ + NADH + 3-Phospho-D-glyceroyl phosphate  (cytosol)

47. dethiobiotin synthase
   ATP + CO2 + 7,8-Diaminononanoate ⇌ ADP + 3 H+ + Phosphate + Dethiobiotin  (cytosol)